One subsystem of Path2Models BMID000000142641, a genome-scale metabolic model of Bifidobacterium longum subsp. infantis (strain ATCC 15697 / DSM 20088 / JCM 1222 / NCTC 11817 / S12): 1 reaction and 5 genes.
The model assigns no subsystems; reactions are grouped by the KEGG pathway of their KEGG reaction, so a group may be only a fragment of its pathway. Arrows are two-way because the pipeline did not curate directions.

1. Palmitoyl-CoA hydrolase, EC 3.1.2.2, 3.1.2.22
   H2O + palmitoyl-CoA ⇌ H(+) + palmitate + CoA  (intracellular)
   Genes: BLIJ_0558 or BLIJ_0436 or BLIJ_0611 or BLIJ_1078 or BLIJ_1635

Genes: BLIJ_0558, BLIJ_0436, BLIJ_0611, BLIJ_1078, BLIJ_1635

Subsystem: Fatty acid elongation